glcAnaerobicNo3 (SBRG/MetPath): Oxidative Phosphorylation
Organism: Escherichia coli str. K-12 substr. MG1655
52 reactions and 99 genes.

- ADP [cytosol] + Phosphate [cytosol] + 4 H+ [periplasm] <=> ATP [cytosol] + 3 H+ [cytosol] + H2O [cytosol]. ATP synthase (four protons for one ATP) (periplasm) (EC 3.6.3.14), encoded by ((atpF [b3736] and atpE [b3737] and atpB [b3738]) and (atpC [b3731] and atpD [b3732] and atpG [b3733] and atpA [b3734] and atpH [b3735]) and atpI [b3739]) or ((atpF [b3736] and atpE [b3737] and atpB [b3738]) and (atpC [b3731] and atpD [b3732] and atpG [b3733] and atpA [b3734] and atpH [b3735])).
- Gamma-butyrobetainyl-CoA + L-Carnitine <=> L-Carnitinyl-CoA + Gamma-butyrobetaine in the cytosol. Gamma-butyrobetainyl-CoA: carnitine CoA transferase (EC 2.8.3.21), encoded by caiB [b0038].
- L-Carnitinyl-CoA <=> D-carnitinyl-CoA in the cytosol. Carnitine-CoA racemase (EC 5.1.1), encoded by caiD [b0036].
- L-Carnitine + Crotonobetainyl-CoA <=> L-Carnitinyl-CoA + Crotonobetaine in the cytosol. Crotonobetainyl-CoA: carnitine CoA transferase (EC 2.8.3.21), encoded by caiB [b0038].
- L-Carnitinyl-CoA <=> Crotonobetainyl-CoA + H2O in the cytosol. Carnityl-CoA dehydratse (EC 4.2.1.149), encoded by caiD [b0036].
- ATP + CoA + Crotonobetaine => ADP + Crotonobetainyl-CoA + Phosphate in the cytosol. Crotonobetaine-CoA Ligase, encoded by caiC [b0037].
- ATP + CoA + L-Carnitine => ADP + L-Carnitinyl-CoA + Phosphate in the cytosol. Carnitine-CoA Ligase, encoded by caiC [b0037].
- ATP + CoA + D-Carnitine => ADP + D-carnitinyl-CoA + Phosphate in the cytosol. D-Carnitine-CoA Ligase, encoded by caiC [b0037].
- 2 H+ [cytosol] + 0.5 O2 [cytosol] + Ubiquinol-8 [cytosol] => H2O [cytosol] + Ubiquinone-8 [cytosol] + 2 H+ [periplasm]. Cytochrome oxidase bd (ubiquinol-8: 2 protons) (periplasm), encoded by (appC [b0978] and appB [b0979]) or (cydA [b0733] and cydB [b0734]).
- 4 H+ [cytosol] + 0.5 O2 [cytosol] + Ubiquinol-8 [cytosol] => H2O [cytosol] + Ubiquinone-8 [cytosol] + 4 H+ [periplasm]. Cytochrome oxidase bo3 (ubiquinol-8: 4 protons) (periplasm), encoded by cyoD [b0429] and cyoC [b0430] and cyoB [b0431] and cyoA [b0432].
- 2 H+ [cytosol] + Ubiquinone-8 [cytosol] + Formate [periplasm] => Ubiquinol-8 [cytosol] + CO2 [periplasm] + H+ [periplasm]. Formate dehydrogenase (quinone-8) (periplasm), encoded by (fdoI [b3892] and fdoH [b3893] and fdoG [b3894]) or (fdnG [b1474] and fdnH [b1475] and fdnI [b1476]).
- Glycerol 3-phosphate + Ubiquinone-8 => Dihydroxyacetone phosphate + Ubiquinol-8 in the cytosol. Glycerol-3-phosphate dehydrogenase (ubiquinone-8), encoded by (glpA [b2241] and glpB [b2242] and glpC [b2243]) or glpD [b3426].
- Ubiquinone-8 [cytosol] + D-Glucose [periplasm] + H2O [periplasm] => Ubiquinol-8 [cytosol] + D-Gluconate [periplasm] + H+ [periplasm]. Glucose dehydrogenase (ubiquinone-8 as acceptor) (periplasm), encoded by gcd [b0124] or yliI [b0837].
- 2 H+ [cytosol] + H2 [cytosol] + Ubiquinone-8 [cytosol] => Ubiquinol-8 [cytosol] + 2 H+ [periplasm]. Hydrogenase (ubiquinone-8: 2 protons) (periplasm), encoded by (hyaA [b0972] and hyaB [b0973] and hyaC [b0974]) or (hybC [b2994] and hybB [b2995] and hybA [b2996] and hybO [b2997]) or (hycG [b2719] and hycF [b2720] and hycE [b2721] and hycD [b2722] and hycC [b2723] and hycB [b2724]).
- L-Lactate + Ubiquinone-8 => Pyruvate + Ubiquinol-8 in the cytosol. L-Lactate dehydrogenase (ubiquinone) (EC 1.1.2.3), encoded by lldD [b3605] or (ykgE [b0306] and ykgF [b0307] and ykgG [b0308]).
- H2O + Pyruvate + Ubiquinone-8 => Acetate + CO2 + Ubiquinol-8 in the cytosol. Pyruvate oxidase, encoded by poxB [b0871].
- D-Lactate + Ubiquinone-8 => Pyruvate + Ubiquinol-8 in the cytosol. D-lactate dehydrogenase, encoded by dld [b2133].
- 4 H+ [cytosol] + NADH [cytosol] + Ubiquinone-8 [cytosol] => NAD+ [cytosol] + Ubiquinol-8 [cytosol] + 3 H+ [periplasm]. NADH dehydrogenase (ubiquinone-8 & 3 protons) (periplasm) (EC 1.6.5.3), encoded by nuoN [b2276] and nuoM [b2277] and nuoL [b2278] and nuoK [b2279] and nuoJ [b2280] and nuoI [b2281] and nuoH [b2282] and nuoG [b2283] and nuoF [b2284] and nuoE [b2285] and nuoC [b2286] and nuoB [b2287] and nuoA [b2288].
- H+ + NADH + Ubiquinone-8 => NAD+ + Ubiquinol-8 in the cytosol. NADH dehydrogenase (ubiquinone-8 ), encoded by ndh [b1109].
- H+ + NADPH + Ubiquinone-8 => NADP+ + Ubiquinol-8 in the cytosol. NADPH Quinone Reductase (Ubiquinone-8), encoded by mdaB [b3028].
- NAD+ + NADPH => NADH + NADP+ in the cytosol. NAD transhydrogenase (EC 1.6.1.1, 1.6.1.2, 1.6.1.3), encoded by sthA [b3962] or (pntB [b1602] and pntA [b1603]).
- 2 H+ [cytosol] + Nitrate [cytosol] + Ubiquinol-8 [cytosol] => H2O [cytosol] + Nitrite [cytosol] + Ubiquinone-8 [cytosol] + 2 H+ [periplasm]. Nitrate reductase (Ubiquinol-8) (periplasm), encoded by (narV [b1465] and narW [b1466] and narY [b1467] and narZ [b1468]) or (narG [b1224] and narH [b1225] and narJ [b1226] and narI [b1227]).
- 5 H+ + 3 NADH + Nitrite => 2 H2O + 3 NAD+ + Ammonium in the cytosol. Nitrite Reductase (NADH) (EC 1.7.1.15, 1.7.1.4), encoded by nirB [b3365] and nirD [b3366].
- ATP + Diphosphate <=> ADP + Inorganic triphosphate in the cytosol. Polyphosphate kinase, encoded by ppk [b2501].
- ATP + Phosphate <=> ADP + Diphosphate in the cytosol. Polyphosphate kinase, encoded by ppk [b2501].
- 2 O2 + Ubiquinol-8 => 2 H+ + 2 Superoxide anion + Ubiquinone-8 in the cytosol. Quinol monooxygenase (Ubiquinol-8), encoded by ygiN [b3029].
- Ubiquinone-8 + Succinate => Fumarate + Ubiquinol-8 in the cytosol. Succinate dehydrogenase (irreversible), encoded by sdhC [b0721] and sdhD [b0722] and sdhA [b0723] and sdhB [b0724].
- NADH [cytosol] + NADP+ [cytosol] + 2 H+ [periplasm] => 2 H+ [cytosol] + NAD+ [cytosol] + NADPH [cytosol]. NAD(P) transhydrogenase (periplasm) (EC 1.6.1.1), encoded by pntB [b1602] and pntA [b1603].
- H+ + NADPH + Oxidized thioredoxin => NADP+ + Reduced thioredoxin in the cytosol. Thioredoxin reductase (NADPH) (EC 1.6.4.5, 1.8.1.9), encoded by (trxA [b3781] and trxB [b0888]) or (trxB [b0888] and trxC [b2582]).
- 2 H+ [cytosol] + Menaquinol 8 [cytosol] + 0.5 O2 [cytosol] => H2O [cytosol] + Menaquinone 8 [cytosol] + 2 H+ [periplasm]. Cytochrome oxidase bd (menaquinol-8: 2 protons) (periplasm), encoded by appC [b0978] and appB [b0979].
- 2 H+ [cytosol] + Menaquinone 8 [cytosol] + Formate [periplasm] => Menaquinol 8 [cytosol] + CO2 [periplasm] + H+ [periplasm]. Formate Dehydrogenase (menaquinone-8) (periplasm), encoded by (fdnG [b1474] and fdnH [b1475] and fdnI [b1476]) or (fdoI [b3892] and fdoH [b3893] and fdoG [b3894]).
- Dimethyl sulfoxide + Menaquinol 8 => Dimethyl sulfide + H2O + Menaquinone 8 in the cytosol. Dimethyl sulfoxide reductase (Menaquinol 8), encoded by (ynfE [b1587] and ynfF [b1588] and ynfG [b1589] and ynfH [b1590]) or (dmsA [b0894] and dmsB [b0895] and dmsC [b0896]).
- Glycerol 3-phosphate + Menaquinone 8 => Dihydroxyacetone phosphate + Menaquinol 8 in the cytosol. Glycerol-3-phosphate dehydrogenase (menaquinone-8), encoded by glpA [b2241] and glpB [b2242] and glpC [b2243].
- Menaquinol 8 [cytosol] + Dimethyl sulfoxide [periplasm] => Menaquinone 8 [cytosol] + Dimethyl sulfide [periplasm] + H2O [periplasm]. Dimethyl sulfoxide reductase (Menaquinol 8) (periplasm), encoded by torZ [b1872] and torY [b1873].
- 2 H+ [cytosol] + H2 [cytosol] + Menaquinone 8 [cytosol] => Menaquinol 8 [cytosol] + 2 H+ [periplasm]. Hydrogenase (menaquinone8: 2 protons) (periplasm), encoded by (hyaA [b0972] and hyaB [b0973] and hyaC [b0974]) or (hybC [b2994] and hybB [b2995] and hybA [b2996] and hybO [b2997]).
- 2 H+ [cytosol] + Menaquinol 8 [cytosol] + Nitrate [cytosol] => H2O [cytosol] + Menaquinone 8 [cytosol] + Nitrite [cytosol] + 2 H+ [periplasm]. Nitrate reductase (Menaquinol-8) (periplasm), encoded by (narV [b1465] and narW [b1466] and narY [b1467] and narZ [b1468]) or (narG [b1224] and narH [b1225] and narJ [b1226] and narI [b1227]).
- L-Lactate + Menaquinone 8 => Menaquinol 8 + Pyruvate in the cytosol. L-Lactate dehydrogenase (menaquinone) (EC 1.1.2.3), encoded by lldD [b3605] or (ykgE [b0306] and ykgF [b0307] and ykgG [b0308]).
- Menaquinol 8 + 2 O2 => 2 H+ + Menaquinone 8 + 2 Superoxide anion in the cytosol. Quinol monooxygenase (menaquinol 8), encoded by ygiN [b3029].
- H+ + Menaquinone 8 + NADH => Menaquinol 8 + NAD+ in the cytosol. NADH dehydrogenase (menaquinone-8 & 0 protons), encoded by ndh [b1109].
- H+ + Menaquinol 8 + Trimethylamine N-oxide => H2O + Menaquinone 8 + Trimethylamine in the cytosol. Trimethylamine N-oxide reductase (menaquinol 8), encoded by (dmsA [b0894] and dmsB [b0895] and dmsC [b0896]) or (ynfE [b1587] and ynfF [b1588] and ynfG [b1589] and ynfH [b1590]).
- 4 H+ [cytosol] + Menaquinone 8 [cytosol] + NADH [cytosol] => Menaquinol 8 [cytosol] + NAD+ [cytosol] + 3 H+ [periplasm]. NADH dehydrogenase (menaquinone-8 & 3 protons) (periplasm) (EC 1.6.5.3), encoded by nuoN [b2276] and nuoM [b2277] and nuoL [b2278] and nuoK [b2279] and nuoJ [b2280] and nuoI [b2281] and nuoH [b2282] and nuoG [b2283] and nuoF [b2284] and nuoE [b2285] and nuoC [b2286] and nuoB [b2287] and nuoA [b2288].
- Menaquinol 8 [cytosol] + H+ [periplasm] + Trimethylamine N-oxide [periplasm] => Menaquinone 8 [cytosol] + H2O [periplasm] + Trimethylamine [periplasm]. Trimethylamine N-oxide reductase (menaquinol 8) (periplasm), encoded by (torC [b0996] and torA [b0997]) or (torZ [b1872] and torY [b1873]).
- H+ + Menaquinone 8 + NADPH => Menaquinol 8 + NADP+ in the cytosol. NADPH Quinone Reductase (Menaquinone-8), encoded by mdaB [b3028].
- 2-Demethylmenaquinol 8 + Dimethyl sulfoxide => 2-Demethylmenaquinone 8 + Dimethyl sulfide + H2O in the cytosol. Dimethyl sulfoxide reductase (Demethylmenaquinol 8), encoded by dmsA [b0894] and dmsB [b0895] and dmsC [b0896].
- 2-Demethylmenaquinone 8 + Glycerol 3-phosphate => 2-Demethylmenaquinol 8 + Dihydroxyacetone phosphate in the cytosol. Glycerol-3-phosphate dehydrogenase (demethylmenaquinone-8) (EC 1.1.99.5), encoded by glpA [b2241] and glpB [b2242] and glpC [b2243].
- 2-Demethylmenaquinol 8 [cytosol] + Dimethyl sulfoxide [periplasm] => 2-Demethylmenaquinone 8 [cytosol] + Dimethyl sulfide [periplasm] + H2O [periplasm]. Dimethyl sulfoxide reductase (Demethylmenaquinol 8) (periplasm), encoded by torZ [b1872] and torY [b1873].
- 2-Demethylmenaquinone 8 [cytosol] + 2 H+ [cytosol] + H2 [cytosol] => 2-Demethylmenaquinol 8 [cytosol] + 2 H+ [periplasm]. Hydrogenase (Demethylmenaquinone-8: 2 protons) (periplasm) (EC 1.18.99.1), encoded by (hyaA [b0972] and hyaB [b0973] and hyaC [b0974]) or (hybC [b2994] and hybB [b2995] and hybA [b2996] and hybO [b2997]).
- 2-Demethylmenaquinol 8 + H+ + Trimethylamine N-oxide => 2-Demethylmenaquinone 8 + H2O + Trimethylamine in the cytosol. Trimethylamine N-oxide reductase (demethylmenaquinol 8), encoded by dmsA [b0894] and dmsB [b0895] and dmsC [b0896].
- 2-Demethylmenaquinone 8 [cytosol] + 4 H+ [cytosol] + NADH [cytosol] => 2-Demethylmenaquinol 8 [cytosol] + NAD+ [cytosol] + 3 H+ [periplasm]. NADH dehydrogenase (demethylmenaquinone-8 & 3 protons) (periplasm) (EC 1.6.5.3), encoded by nuoN [b2276] and nuoM [b2277] and nuoL [b2278] and nuoK [b2279] and nuoJ [b2280] and nuoI [b2281] and nuoH [b2282] and nuoG [b2283] and nuoF [b2284] and nuoE [b2285] and nuoC [b2286] and nuoB [b2287] and nuoA [b2288].
- 2-Demethylmenaquinol 8 [cytosol] + H+ [periplasm] + Trimethylamine N-oxide [periplasm] => 2-Demethylmenaquinone 8 [cytosol] + H2O [periplasm] + Trimethylamine [periplasm]. Trimethylamine N-oxide reductase (demethylmenaquinol 8) (periplasm), encoded by (torC [b0996] and torA [b0997]) or (torZ [b1872] and torY [b1873]).
- 2-Demethylmenaquinone 8 + H+ + NADH => 2-Demethylmenaquinol 8 + NAD+ in the cytosol. NADH dehydrogenase (demethylmenaquinone-8 & 0 protons), encoded by ndh [b1109].
- 2-Demethylmenaquinone 8 + H+ + NADPH => 2-Demethylmenaquinol 8 + NADP+ in the cytosol. NADPH Quinone Reductase (2-Demethylmenaquinone-8), encoded by mdaB [b3028].

Genes: atpF, atpE, atpB, atpC, atpD, atpG, atpA, atpH, atpI, caiB, caiC, caiD, appC, appB, cydA, cydB, cyoD, cyoC, cyoB, cyoA, ynfE, ynfF, ynfG, ynfH, dmsA, dmsB, dmsC, torZ, torY, fdoI, fdoH, fdoG, fdnG, fdnH, fdnI, glpA, glpB, glpC, glpD, gcd, yliI, hyaA, hyaB, hyaC, hybC, hybB, hybA, hybO, hycG, hycF, hycE, hycD, hycC, hycB, lldD, ykgE, ykgF, ykgG, dld, ndh, nuoN, nuoM, nuoL, nuoK, nuoJ, nuoI, nuoH, nuoG, nuoF, nuoE, nuoC, nuoB, nuoA, mdaB, sthA, pntB, pntA, narV, narW, narY, narZ, narG, narH, narJ, narI, nirB, nirD, poxB, ppk, ygiN, sdhC, sdhD, sdhA, sdhB, torC, torA, trxA, trxB, trxC